Thiamine metabolism in Campylobacter jejuni RM1221
Subsystem of AGORA2 Campylobacter jejuni RM1221, a genome-scale metabolic model of Campylobacter jejuni RM1221, version 2.01. It holds 10 reactions and 13 genes.

reaction | equation | compartment | EC | gene rule | PMID
AHMMPS: 4-amino-5-hydroxymethyl-2-methylpyrimidine synthetase | 5-amino-1-(5-phospho-D-ribosyl)imidazole + H2O => 4-Amino-5-hydroxymethyl-2-methylpyrimidine + glycolaldehyde + 0.5 O2 + phosphate | cytosol | - | CJE_RS02495 | -
HMPK1: hydroxymethylpyrimidine kinase (ATP) | 4-Amino-5-hydroxymethyl-2-methylpyrimidine + ATP => 4-Amino-2-methyl-5-phosphomethylpyrimidine + ADP + H+ | cytosol | 2.7.1.49 | CJE_RS06105 | -
PMPK: phosphomethylpyrimidine kinase | 4-Amino-2-methyl-5-phosphomethylpyrimidine + ATP => 2-Methyl-4-amino-5-hydroxymethylpyrimidine diphosphate + ADP | cytosol | 2.7.4.7 | 195099.5.1241_18.peg | -
TMPPP: thiamine-phosphate diphosphorylase | 2-Methyl-4-amino-5-hydroxymethylpyrimidine diphosphate + 4-Methyl-5-(2-phosphoethyl)-thiazole + H+ => Diphosphate + Thiamin monophosphate | cytosol | 2.5.1.3 | CJE_RS06100 | -
TMPK: thiamine-phosphate kinase | ATP + Thiamin monophosphate => ADP + Thiamine diphosphate | cytosol | 2.7.4.16 | CJE_RS08100 or WP_002867254.1 | -
TMPPP_1: Thiamine-phosphate diphosphorylase | 2-Methyl-4-amino-5-hydroxymethylpyrimidine diphosphate + 4-Methyl-5-[2-(phosphonooxy)ethyl]-1,3-thiazole-2-carboxylate + 2 H+ <=> CO2 + Diphosphate + Thiamin monophosphate | cytosol | - | 195099.5.1240_5.peg | -
AMPMS2: 4-amino-2-methyl-5-phosphomethylpyrimidine synthetase | 5-amino-1-(5-phospho-D-ribosyl)imidazole + H2O + NAD+ => 4-Amino-2-methyl-5-phosphomethylpyrimidine + 2 Formate + 3 H+ + NADH | cytosol | - | - | -
AMPMS3: 4-amino-2-methyl-5-phosphomethylpyrimidine synthetase | 5-amino-1-(5-phospho-D-ribosyl)imidazole + S-Adenosyl-L-methionine => 4-Amino-2-methyl-5-phosphomethylpyrimidine + carbon monoxide + 5-Deoxyadenosine + Formate + 2 H+ + L-methionine | cytosol | - | 195099.5.503_16.peg | -
DXYTST: Thiazole synthase | 1-deoxy-D-xylulose 5-phosphate + Iminoglycine + Thiocarboxy-[ThiS protein] <=> 2-[(2R,5Z)-2-Carboxy-4-methylthiazol-5(2H)-ylidene]ethyl phosphate + 2 H2O + H+ + [ThiS protein] | cytosol | - | 195099.5.1205.peg | -
THZPSN: thiazole phosphate synthesis | ATP + L-cysteine + 1-deoxy-D-xylulose 5-phosphate + L-tyrosine => 4-Hydroxy-benzyl alcohol + 4-Methyl-5-(2-phosphoethyl)-thiazole + L-alanine + AMP + CO2 + H2O + H+ + Diphosphate | cytosol | - | unknown gene and CJE_RS05940 and CJE_RS01435 and unknown gene and CJE_RS05930 and CJE_RS05935 | -

Genes: CJE_RS02495, 195099.5.503_16.peg, 195099.5.1205.peg, CJE_RS06105, 195099.5.1241_18.peg, CJE_RS05940, CJE_RS01435, CJE_RS05930, CJE_RS05935, CJE_RS08100, WP_002867254.1, CJE_RS06100, 195099.5.1240_5.peg